One subsystem of Path2Models BMID000000142410, a genome-scale metabolic model of Corynebacterium glutamicum (strain ATCC 13032 / K051): 9 reactions and 9 genes.
The model assigns no subsystems; reactions are grouped by the KEGG pathway of their KEGG reaction, so a group may be only a fragment of its pathway. Arrows are two-way because the pipeline did not curate directions.

1. 4-Hydroxyphenylpyruvate:oxygen oxidoreductase (hydroxylating,decarboxylating), EC 1.13.11.27
   CO(2) + homogentisate <=> 3-(4-hydroxyphenyl)pyruvate + dioxygen  (intracellular)
   Genes: WA5_0407

2. L-tyrosine:2-oxoglutarate aminotransferase, EC 2.6.1.1, 2.6.1.5, 2.6.1.57, 2.6.1.9
   2-oxoglutarate + L-tyrosine zwitterion <=> 3-(4-hydroxyphenyl)pyruvate + L-glutamate  (intracellular)
   Genes: WA5_0215 or WA5_2020

3. L-Tyrosine:oxygen oxidoreductase (deaminating), EC 1.4.3.2
   H(+) + H2O + dioxygen + L-tyrosine zwitterion <=> H(+) + NH4(+) + 3-(4-hydroxyphenyl)pyruvate + hydrogen peroxide  (intracellular)
   Genes: WA5_0215 or WA5_2020

4. L-tyrosine:pyruvate aminotransferase, EC 2.6.1.58
   pyruvate + L-tyrosine zwitterion <=> 3-(4-hydroxyphenyl)pyruvate + L-alanine zwitterion  (intracellular)
   Genes: WA5_0215 or WA5_2020

5. Gentisate:oxygen 1,2-oxidoreductase (decyclizing), EC 1.13.11.4
   H(+) + 3-maleylpyruvate <=> dioxygen + 2,5-dihydroxybenzoate  (intracellular)
   Genes: WA5_2920

6. Succinate-semialdehyde:NADP+ oxidoreductase, EC 1.2.1.16, 1.2.1.79
   2 H(+) + succinate(2-) + NADPH <=> 4-oxobutanoate + H2O + NADP(+)  (intracellular)
   Genes: WA5_0049 or WA5_0463 or WA5_2619

7. Succinate-semialdehyde:NAD+ oxidoreductase, EC 1.2.1.16, 1.2.1.24
   2 H(+) + NADH(2-) + succinate(2-) <=> 4-oxobutanoate + H2O + NAD(+)  (intracellular)
   Genes: WA5_0049 or WA5_0463 or WA5_2619

8. 3,4-dihydroxyphenylethyleneglycol:NAD+ oxidoreductase, EC 1.1.1.1
   3,4-dihydroxyphenylethyleneglycol + NAD(+) <=> H(+) + NADH(2-) + 3,4-dihydroxymandelaldehyde  (intracellular)
   Genes: WA5_2709

9. 3-Maleylpyruvate cis-trans-isomerase, EC 5.2.1.2, 5.2.1.4
   3-maleylpyruvate <=> 3-fumarylpyruvate  (intracellular)
   Genes: WA5_2918

Genes: WA5_0407, WA5_0049, WA5_0463, WA5_2619, WA5_2709, WA5_2918, WA5_2920, WA5_0215, WA5_2020

Subsystem: Tyrosine metabolism